Teichoic acid biosynthesis - Virgibacillus sp. SK37
KEGG pathway vir00552
Organism: Virgibacillus sp. SK37 (Prokaryotes > Bacteria > Bacilli > Virgibacillus)
The steps and any description are KEGG's general ones. This genome's genes are matched to them by orthology.
Class: Metabolism > Glycan biosynthesis and metabolism

Reactions:
* di-trans,poly-cis-Undecaprenyl diphosphate => di-trans,poly-cis-Undecaprenyl phosphate. di-trans,poly-cis-Undecaprenyl diphosphate + H2O <=> di-trans,poly-cis-Undecaprenyl phosphate + Orthophosphate (R05627, EC 3.6.1.27). Catalysed by undecaprenyl-diphosphatase: X953_05475.
* UDP-N-acetyl-D-glucosamine + di-trans,poly-cis-Undecaprenyl phosphate => N-Acetyl-alpha-D-glucosaminyl-diphospho-ditrans,octacis-undecaprenol. UDP-N-acetyl-D-glucosamine + di-trans,poly-cis-Undecaprenyl phosphate <=> N-Acetyl-alpha-D-glucosaminyl-diphospho-ditrans,octacis-undecaprenol + UMP (R12859, EC 2.7.8.33). Catalysed by UDP-GlcNAc:undecaprenyl-phosphate/decaprenyl-phosphate GlcNAc-1-phosphate transferase: X953_17035, X953_16905.
* N-Acetyl-alpha-D-glucosaminyl-diphospho-ditrans,octacis-undecaprenol + UDP-N-acetyl-D-mannosamine => N-Acetyl-beta-D-mannosaminyl-(1->4)-N-acetyl-alpha-D-glucosaminyl-diphospho-ditrans,octacis-undecaprenol. UDP-N-acetyl-D-mannosamine + N-Acetyl-alpha-D-glucosaminyl-diphospho-ditrans,octacis-undecaprenol <=> N-Acetyl-beta-D-mannosaminyl-(1->4)-N-acetyl-alpha-D-glucosaminyl-diphospho-ditrans,octacis-undecaprenol + UDP (R06129, EC 2.4.1.187). Catalysed by N-acetylglucosaminyldiphosphoundecaprenol N-acetyl-beta-D-mannosaminyltransferase: X953_16895.
* N-Acetyl-beta-D-mannosaminyl-(1->4)-N-acetyl-alpha-D-glucosaminyl-diphospho-ditrans,octacis-undecaprenol + CDP-glycerol => 4-O-[(2R)-1-Glycerophospho]-N-acetyl-beta-D-mannosaminyl-(1->4)-N-acetyl-alpha-D-glucosaminyl-diphospho-ditrans,octacis-undecaprenol. CDP-glycerol + N-Acetyl-beta-D-mannosaminyl-(1->4)-N-acetyl-alpha-D-glucosaminyl-diphospho-ditrans,octacis-undecaprenol <=> CMP + 4-O-[(2R)-1-Glycerophospho]-N-acetyl-beta-D-mannosaminyl-(1->4)-N-acetyl-alpha-D-glucosaminyl-diphospho-ditrans,octacis-undecaprenol (R12860, EC 2.7.8.44). Catalysed by teichoic acid glycerol-phosphate primase: X953_16995, X953_17010.
* UDP-N-acetyl-alpha-D-glucosamine => UDP-2-acetamido-4-dehydro-2,6-dideoxyglucose. UDP-N-acetyl-alpha-D-glucosamine <=> UDP-2-acetamido-4-dehydro-2,6-dideoxyglucose + H2O (R10266, EC 4.2.1.135). Catalysed by UDP-N-acetylglucosamine 4,6-dehydratase: X953_16595.
* Phosphatidylglycerol + Glc2-DAG => GroP-Glc2DAG. Phosphatidylglycerol + Glc2-DAG <=> 1,2-Diacyl-sn-glycerol + GroP-Glc2DAG (R12900, EC 2.7.8.20). Catalysed by lipoteichoic acid synthase: X953_14305, X953_07910.
* Phosphatidylglycerol + GroP-Glc2DAG => Polyglycerolphosphate lipoteichoic acid. n Phosphatidylglycerol + GroP-Glc2DAG <=> n 1,2-Diacyl-sn-glycerol + Polyglycerolphosphate lipoteichoic acid (R12901). Catalysed by lipoteichoic acid synthase: X953_14305, X953_07910.
* Phosphatidylglycerol + GroP-Gal-Glc-DAG => Polyglycerolphosphate lipoteichoic acid. n Phosphatidylglycerol + GroP-Gal-Glc-DAG <=> n 1,2-Diacyl-sn-glycerol + Polyglycerolphosphate lipoteichoic acid (R12813). Catalysed by lipoteichoic acid synthase: X953_14305, X953_07910.

Other genes on the map:
* X953_16900: LytR family transcriptional regulator [K01005; EC 2.7.8.-]
* X953_15115: transcriptional regulator [K01005; EC 2.7.8.-]
* X953_14225: transcriptional regulator [K01005; EC 2.7.8.-]
